E. coli iJR904 (bioasp/meneco-pp): Histidine metabolism
Organism: an organism or community that the file does not name
9 reactions.
The model file names no subsystems; reactions are grouped by the subsystem or pathway that their identifiers have in BiGG, VMH, KEGG or MetaCyc, so a group may be only a fragment of its pathway.

1. ATP phosphoribosyltransferase (ATPPRT), EC 2.4.2.17
   ATP C10H12N5O13P3 + 5-Phospho-alpha-D-ribose 1-diphosphate -> 1-(5-Phosphoribosyl)-ATP + Diphosphate  (cytosol)

2. Phosphoribosyl-ATP pyrophosphatase (PRATPP), EC 3.6.1.31
   H2O + 1-(5-Phosphoribosyl)-ATP -> 1-(5-Phosphoribosyl)-AMP + H+ + Diphosphate  (cytosol)

3. Phosphoribosyl-AMP cyclohydrolase (PRAMPC), EC 3.5.4.19
   H2O + 1-(5-Phosphoribosyl)-AMP -> 1-(5-Phosphoribosyl)-5-[(5-phosphoribosylamino)methylideneamino]imidazole-4-carboxamide  (cytosol)

4. 1-(5-phosphoribosyl)-5-[(5-phosphoribosylamino)methylideneamino)imidazole-4-carboxamide isomerase (PRMICI), EC 5.3.1.16
   1-(5-Phosphoribosyl)-5-[(5-phosphoribosylamino)methylideneamino]imidazole-4-carboxamide <-> 5-[(5-phospho-1-deoxyribulos-1-ylamino)methylideneamino]-1-(5-phosphoribosyl)imidazole-4-carboxamide  (cytosol)

5. Imidazole-glycerol-3-phosphate synthase (IG3PS), EC 2.4.2.-, 4.1.3.-, 4.3.2.
   gln-L + 5-[(5-phospho-1-deoxyribulos-1-ylamino)methylideneamino]-1-(5-phosphoribosyl)imidazole-4-carboxamide -> H+ + glu-L + D-erythro-1-(Imidazol-4-yl)glycerol 3-phosphate + 5-Amino-1-(5-Phospho-D-ribosyl)imidazole-4-carboxamide  (cytosol)

6. Imidazoleglycerol-phosphate dehydratase (IGPDH), EC 4.2.1.19
   D-erythro-1-(Imidazol-4-yl)glycerol 3-phosphate -> 3-(Imidazol-4-yl)-2-oxopropyl phosphate + H2O  (cytosol)

7. Histidinol-phosphate transaminase (HSTPT), EC 2.6.1.9
   glu-L + 3-(Imidazol-4-yl)-2-oxopropyl phosphate -> 2-Oxoglutarate + L-Histidinol phosphate  (cytosol)

8. Histidinol-phosphatase (HISTP), EC 3.1.3.15
   H2O + L-Histidinol phosphate -> Phosphate + L-Histidinol  (cytosol)

9. Histidinol dehydrogenase (HISTD), EC 1.1.1.23
   H2O + L-Histidinol + 2 Nicotinamide adenine dinucleotide -> 3 H+ + his-L + 2 Nicotinamide adenine dinucleotide - reduced  (cytosol)